Tetracycline biosynthesis in Mycobacterium paratuberculosis (strain ATCC BAA-968 / K-10)
Subsystem of Path2Models BMID000000141884, a genome-scale metabolic model of Mycobacterium paratuberculosis (strain ATCC BAA-968 / K-10). It holds 1 reaction and 3 genes.
The model assigns no subsystems; reactions are grouped by the KEGG pathway of their KEGG reaction, so a group may be only a fragment of its pathway. Arrows are two-way because the pipeline did not curate directions.

reaction | equation | compartment | EC | gene rule | PMID
Acetyl-CoA:carbon-dioxide ligase (ADP-forming) | H(+) + malonyl-CoA(5-) + ADP + phosphate <-> acetyl-CoA(4-) + ATP + bicarbonate | intracellular | 6.4.1.2 | MAP0839c or MAP2313c or MAP3404 | -